Fructose and mannose metabolism in Gardnerella vaginalis
Subsystem of 2702.96 (emmamglass/Gardnerella_Pangenome), a genome-scale metabolic model of Gardnerella vaginalis. It holds 5 reactions and 6 genes.
The model file names no subsystems; reactions are grouped by the subsystem or pathway that their identifiers have in BiGG, VMH, KEGG or MetaCyc, so a group may be only a fragment of its pathway.
Identifiers like plap:EAO79_07795 are KEGG genes, often of other species, which seem to stand in for this genome's matching genes.

reaction | equation | compartment | EC | gene rule | PMID
rxn32754_c: D-Mannose 6-phosphate 1,6-phosphomutase | D-Mannose1-phosphate <=> D-mannose-6-phosphate | cytosol | 5.4.2.8 | plap:EAO79_07795 | -
rxn38459_c: D-Fructose 1-phosphate D-glyceraldehyde-3-phosphate-lyase | D-fructose-1-phosphate <=> D-Glyceraldehyde + Glycerone-phosphate | cytosol | 4.1.2.13 | bla:BLA_0119 | -
rxn15184_c: beta-D-mannan hydrolases | 1,4-beta-D-Mannan + H2O <=> 2 beta-D-Mannose | cytosol | 3.2.1.25 | bad:BAD_1030 or bde:BDP_1427 | -
rxn32387_c: alpha-D-Glucose aldose-ketose-isomerase | ALPHA-D-GLUCOSE <=> D-Fructose | cytosol | 5.3.1.5 | badl:BADO_0427 | -
rxn32658_c: ATP:D-fructose 6-phosphotransferase | ATP + D-Fructose <=> ADP + H+ + 6-O-phosphonato-beta-D-fructofuranose | cytosol | 2.7.1.1, 2.7.1.4 | btp:D805_0648 | -